filtered-Reactions.tbl (DriesClose/Validation-PaRMMoSaHN): ethylmalonyl-CoA pathway
Organism: an organism or community that the file does not name
14 reactions and 8 genes.

- 2 Acetyl-CoA <=> CoA + Acetoacetyl-CoA in the cytosol. Acetyl-CoA:acetyl-CoA C-acetyltransferase (EC 2.3.1.16, 2.3.1.9), encoded by NOEMGP_10645 or NOEMGP_14215 or NOEMGP_15040.
- H+ + NADPH + Acetoacetyl-CoA => NADP + (R)-3-Hydroxybutanoyl-CoA in the cytosol. (R)-3-Hydroxybutanoyl-CoA:NADP+ oxidoreductase (EC 1.1.1.36), encoded by NOEMGP_04060 or NOEMGP_14435.
- (R)-3-Hydroxybutanoyl-CoA <=> H2O + Crotonyl-CoA in the cytosol. (3R)-3-Hydroxybutanoyl-CoA hydro-lyase (EC 4.2.1.150), no gene assigned.
- (S)-3-Hydroxybutyryl-CoA <=> H2O + Crotonyl-CoA in the cytosol. (S)-3-Hydroxybutanoyl-CoA hydro-lyase (EC 4.2.1.150), no gene assigned.
- H+ + H2O + Crotonyl-CoA <=> 3-Hydroxybutanoyl-CoA in the cytosol. rxn03874 (EC 4.2.1.150), no gene assigned.
- 2 H+ + NADPH + Acetoacetyl-CoA => NADP + 3-Hydroxybutanoyl-CoA in the cytosol. (S)-3-Hydroxybutanoyl-CoA:NADP+ oxidoreductase (EC 1.1.1.157), encoded by NOEMGP_04060 or NOEMGP_10635 or NOEMGP_14205 or NOEMGP_14435 or NOEMGP_15045.
- NAD + M_3_Hydroxybutyryl_CoA <=> 2 H+ + NADH + Acetoacetyl-CoA in the cytosol. 3_Hydroxybutyryl_CoA_reductase (EC 1.1.1.36), encoded by NOEMGP_04060 or NOEMGP_14435.
- Acetyl-CoA + Butyryl-CoA <=> CoA + 3-Oxohexanoyl-CoA in the cytosol. butanoyl-CoA:acetyl-CoA C-butanoyltransferase (EC 2.3.1.9, 2.3.1.16), encoded by NOEMGP_10645 or NOEMGP_14215 or NOEMGP_15040.
- H+ + NADPH + 3-Oxohexanoyl-CoA <=> NADP + (R)-Hydroxyhexanoyl-CoA in the cytosol. (3R)-3-Hydroxyacyl-CoA:NADP+ oxidoreductase (EC 1.1.1.36), encoded by NOEMGP_04060 or NOEMGP_14435.
- NADP + (R)-3-Hydroxyacyl-CoA <=> H+ + NADPH + 3-Oxoacyl-CoA in the cytosol. (3R)-3-Hydroxyacyl-CoA:NADP+ oxidoreductase (EC 1.1.1.36), encoded by NOEMGP_04060 or NOEMGP_14435.
- H+ + NADPH + 3-Oxodecanoyl-CoA <=> NADP + (R)-Hydroxydecanoyl-CoA in the cytosol. (3R)-3-Hydroxyacyl-CoA:NADP+ oxidoreductase (EC 1.1.1.36), encoded by NOEMGP_04060 or NOEMGP_14435.
- H+ + NADPH + 3-Oxododecanoyl-CoA <=> NADP + (R)-3-Hydroxydodecanoyl-CoA in the cytosol. (R)-Hydroxyacyl-CoA:NADP oxidoreductase (EC 1.1.1.36), encoded by NOEMGP_04060 or NOEMGP_14435.
- H+ + NADPH + 3-Oxotetradecanoyl-CoA <=> NADP + (R)-3-hydroxytetradecanoyl-coa in the cytosol. (3R)-3-Hydroxyacyl-CoA:NADP+ oxidoreductase (EC 1.1.1.36), encoded by NOEMGP_04060 or NOEMGP_14435.
- H+ + NADPH + 3-Oxooctanoyl-CoA <=> NADP + (R)-Hydroxyoctanoyl-CoA in the cytosol. (3R)-3-Hydroxyacyl-CoA:NADP+ oxidoreductase (EC 1.1.1.36), encoded by NOEMGP_04060 or NOEMGP_14435.